One subsystem of bin28_SPAdes_re-assembly_contigs.fa_assembly.RAST.mdl (vicru93/Community-scale-metabolic-modelling-in-AD), a genome-scale metabolic model of an organism or community that the file does not name: 16 reactions and 34 genes.
The model file names no subsystems; reactions are grouped by the subsystem or pathway that their identifiers have in BiGG, VMH, KEGG or MetaCyc, so a group may be only a fragment of its pathway.

reaction | equation | compartment | EC | gene rule | PMID
ATP:oxaloacetate carboxy-lyase (transphosphorylating;phosphoenolpyruvate-forming) | ATP + Oxaloacetate → ADP + CO2 + Phosphoenolpyruvate | cytosol | 4.1.1.49 | bin28_SPAdes_re-assembly_contigs.fa_assembly.RAST.CDS.1961 and bin28_SPAdes_re-assembly_contigs.fa_assembly.RAST.CDS.1961_mRNA | -
2-phospho-D-glycerate hydro-lyase (phosphoenolpyruvate-forming) | 2-Phospho-D-glycerate ⇌ H2O + Phosphoenolpyruvate | cytosol | 4.2.1.11 | bin28_SPAdes_re-assembly_contigs.fa_assembly.RAST.CDS.1863 and bin28_SPAdes_re-assembly_contigs.fa_assembly.RAST.CDS.1863_mRNA | -
D-Glyceraldehyde-3-phosphate:NAD+ oxidoreductase(phosphorylating) | NAD + Phosphate + Glyceraldehyde3-phosphate ⇌ NADH + H+ + 1,3-Bisphospho-D-glycerate | cytosol | 1.2.1.59, 1.2.1.12 | bin28_SPAdes_re-assembly_contigs.fa_assembly.RAST.CDS.423_mRNA and bin28_SPAdes_re-assembly_contigs.fa_assembly.RAST.CDS.423 and bin28_SPAdes_re-assembly_contigs.fa_assembly.RAST.CDS.1711 and bin28_SPAdes_re-assembly_contigs.fa_assembly.RAST.CDS.1711_mRNA | -
ATP:3-phospho-D-glycerate 1-phosphotransferase | ATP + 3-Phosphoglycerate ⇌ ADP + 1,3-Bisphospho-D-glycerate | cytosol | 2.7.2.3 | bin28_SPAdes_re-assembly_contigs.fa_assembly.RAST.CDS.1510_mRNA and bin28_SPAdes_re-assembly_contigs.fa_assembly.RAST.CDS.1510 | -
3-Phospho-D-glyceroyl phosphate phosphohydrolase | H2O + 1,3-Bisphospho-D-glycerate → Phosphate + H+ + 3-Phosphoglycerate | cytosol | 3.6.1.7 | bin28_SPAdes_re-assembly_contigs.fa_assembly.RAST.CDS.1008 and bin28_SPAdes_re-assembly_contigs.fa_assembly.RAST.CDS.1008_mRNA | -
2-Phospho-D-glycerate 2,3-phosphomutase | 2-Phospho-D-glycerate ⇌ 3-Phosphoglycerate | cytosol | 5.4.2.11, 5.4.2.1, 5.4.2.12 | bin28_SPAdes_re-assembly_contigs.fa_assembly.RAST.CDS.1929_mRNA and bin28_SPAdes_re-assembly_contigs.fa_assembly.RAST.CDS.1929 | -
D-glyceraldehyde-3-phosphate aldose-ketose-isomerase | Glyceraldehyde3-phosphate ⇌ Glycerone-phosphate | cytosol | 5.3.1.1 | bin28_SPAdes_re-assembly_contigs.fa_assembly.RAST.CDS.667_mRNA and bin28_SPAdes_re-assembly_contigs.fa_assembly.RAST.CDS.667 | -
glycogen synthase (ADPGlc) | ADPglucose + glycogen(n-1) ⇌ ADP + Glycogen | cytosol | 2.4.1.21 | bin28_SPAdes_re-assembly_contigs.fa_assembly.RAST.CDS.3199_mRNA and bin28_SPAdes_re-assembly_contigs.fa_assembly.RAST.CDS.995_mRNA and bin28_SPAdes_re-assembly_contigs.fa_assembly.RAST.CDS.995 and bin28_SPAdes_re-assembly_contigs.fa_assembly.RAST.CDS.3199 | -
D-glucose-6-phosphate aldose-ketose-isomerase | D-glucose-6-phosphate ⇌ D-fructose-6-phosphate | cytosol | 5.3.1.9 | bin28_SPAdes_re-assembly_contigs.fa_assembly.RAST.CDS.1830 or (bin28_SPAdes_re-assembly_contigs.fa_assembly.RAST.CDS.2446_mRNA and bin28_SPAdes_re-assembly_contigs.fa_assembly.RAST.CDS.2446) | -
pyruvate:ferredoxin 2-oxidoreductase (CoA-acetylating) | CoA + Pyruvate + 2 Oxidizedferredoxin → CO2 + Acetyl-CoA + H+ + 2 Reducedferredoxin | cytosol | 1.2.7.-, 1.2.7.1 | bin28_SPAdes_re-assembly_contigs.fa_assembly.RAST.CDS.2519 or bin28_SPAdes_re-assembly_contigs.fa_assembly.RAST.CDS.2520 or bin28_SPAdes_re-assembly_contigs.fa_assembly.RAST.CDS.2519 | -
Acetate:CoA ligase (ADP-forming) | ADP + Phosphate + Acetyl-CoA → ATP + CoA + Acetate | cytosol | 6.2.1.13 | bin28_SPAdes_re-assembly_contigs.fa_assembly.RAST.CDS.2602 and bin28_SPAdes_re-assembly_contigs.fa_assembly.RAST.CDS.2602_mRNA | -
ATP:alpha-D-glucose 6-phosphotransferase | ATP + ALPHA-D-GLUCOSE ⇌ ADP + H+ + 6-O-phosphonato-alpha-D-glucopyranose | cytosol | 2.7.1.2, 2.7.1.1 | bin28_SPAdes_re-assembly_contigs.fa_assembly.RAST.CDS.1381_mRNA and bin28_SPAdes_re-assembly_contigs.fa_assembly.RAST.CDS.1381 | -
rxn00544 | 2-Hydroxyethyl-ThPP → TPP + Acetaldehyde | cytosol | 4.1.1.1 | bin28_SPAdes_re-assembly_contigs.fa_assembly.RAST.CDS.963 | -
pyruvate:thiamin diphosphate acetaldehydetransferase (decarboxylating) | Pyruvate + TPP + H+ → CO2 + 2-Hydroxyethyl-ThPP | cytosol | 4.1.1.1, 2.2.1.6, 1.2.4.1 | bin28_SPAdes_re-assembly_contigs.fa_assembly.RAST.CDS.963 | -
Acetaldehyde:NAD+ oxidoreductase | H2O + NAD + Acetaldehyde → NADH + Acetate + 2 H+ | cytosol | 1.2.1.3, 1.2.1.5 | bin28_SPAdes_re-assembly_contigs.fa_assembly.RAST.CDS.1602 and bin28_SPAdes_re-assembly_contigs.fa_assembly.RAST.CDS.1602_mRNA | -
Acetaldehyde:NADP+ oxidoreductase | H2O + NADP + Acetaldehyde → NADPH + Acetate + 2 H+ | cytosol | 1.2.1.3, 1.2.1.5, 1.2.1.4 | bin28_SPAdes_re-assembly_contigs.fa_assembly.RAST.CDS.586_mRNA and bin28_SPAdes_re-assembly_contigs.fa_assembly.RAST.CDS.586 | -

Subsystem: Glycolysis / Gluconeogenesis